Gut microbiome atlas model msp_0138: Pantothenate and CoA biosynthesis
Organism: Bifidobacterium pseudocatenulatum (metagenomic species pangenome msp_0138)
12 reactions.
The model file names no subsystems; reactions are grouped by the subsystem or pathway that their identifiers have in BiGG, VMH, KEGG or MetaCyc, so a group may be only a fragment of its pathway.

- 2 Pyruvate + H+ => CO2 + ALCTT in the cytosol. 2-Acetolactate pyruvate-lyase (carboxylating) (EC 2.2.1.6, 4.1.3.18), no gene assigned.
- NADPH + H+ + ALCTT => NADP + 2,3-Dihydroxy-isovalerate in the cytosol. 2,3-Dihydroxy-3-methylbutanoate:NADP+ oxidoreductase (isomerizing) (EC 1.1.1.86), no gene assigned.
- 2,3-Dihydroxy-isovalerate => H2O + 3-Methyl-2-oxobutanoate in the cytosol. 2,3-Dihydroxy-3-methylbutanoate hydro-lyase (EC 4.2.1.9), no gene assigned.
- NADPH + H+ + 2-Dehydropantoate => NADP + Pantoate in the cytosol. (R)-Pantoate:NADP+ 2-oxidoreductase (EC 1.1.1.169), no gene assigned.
- ATP + Pantetheine => ADP + Phosphopantetheine in the cytosol. ATP:pantothenate 4'-phosphotransferase (EC 2.7.1.33, 2.7.1.34), no gene assigned.
- ATP + Phosphopantetheine <=> PPi + Dephospho-CoA in the cytosol. ATP:pantetheine-4'-phosphate adenylyltransferase (EC 2.7.7.3), no gene assigned.
- ATP + Dephospho-CoA => ADP + CoA in the cytosol. ATP:dephospho-CoA 3'-phosphotransferase (EC 2.7.1.24), no gene assigned.
- ATP + N-Pantothenoylcysteine <=> ADP + (R)-4'-Phosphopantothenoyl-L-cysteine in the cytosol. ATP:pantothenate 4'-phosphotransferase (EC 2.7.1.33), no gene assigned.
- H+ + (R)-4'-Phosphopantothenoyl-L-cysteine => CO2 + Phosphopantetheine in the cytosol. N-[(R)-4'-Phosphopantothenoyl]-L-cysteine carboxy-lyase (EC 4.1.1.36), no gene assigned.
- CoA + apo-ACP => Adenosine 3-5-bisphosphate + ACP in the cytosol. CoA:apo-[acyl-carrier-protein] pantetheinephosphotransferase (EC 2.7.8.7), no gene assigned.
- ATP + PAN => ADP + 4-phosphopantothenate in the cytosol. ATP:pantothenate 4'-phosphotransferase (EC 2.7.1.33), no gene assigned.
- CTP + L-Cysteine + 4-phosphopantothenate => PPi + CMP + (R)-4'-Phosphopantothenoyl-L-cysteine in the cytosol. phosphopantothenate-cysteine ligase (EC 6.3.2.5), no gene assigned.